EMBL GEMs Bifidobacterium pseudolongum PV8 2: Valine, leucine, and isoleucine metabolism
Organism: Bifidobacterium pseudolongum PV8 2
16 reactions and 10 genes.
The model file names no subsystems; reactions are grouped by the subsystem or pathway that their identifiers have in BiGG, VMH, KEGG or MetaCyc, so a group may be only a fragment of its pathway.

- H+ + 2 Pyruvate → (S)-2-Acetolactate + CO2 in the cytosol. Acetolactate synthase (EC 2.2.1.6), encoded by WP_022858325.1 and WP_080653044.1.
- (R)-2,3-Dihydroxy-3-methylbutanoate + Nicotinamide adenine dinucleotide phosphate ⇌ (S)-2-Acetolactate + H+ + Nicotinamide adenine dinucleotide phosphate - reduced in the cytosol. Ketol-acid reductoisomerase (2,3-dihydroxy-3-methylbutanoate) (EC 1.1.1.86), encoded by WP_026647937.1.
- (R)-2,3-Dihydroxy-3-methylbutanoate → 3-Methyl-2-oxobutanoate + H2O in the cytosol. Dihydroxy-acid dehydratase (2,3-dihydroxy-3-methylbutanoate) (EC 4.2.1.9), encoded by WP_039171609.1.
- 3-Methyl-2-oxobutanoate + Acetyl-CoA + H2O → 3-Carboxy-3-hydroxy-4-methylpentanoate + Coenzyme A + H+ in the cytosol. 2-isopropylmalate synthase (EC 2.3.3.13), encoded by WP_039170977.1.
- 2-Isopropylmaleate + H2O ⇌ 3-Carboxy-3-hydroxy-4-methylpentanoate in the cytosol. 2-isopropylmalate hydratase (EC 4.2.1.33), encoded by WP_022858836.1 and WP_026644205.1.
- 2-Oxoglutarate + L-Valine ⇌ 3-Methyl-2-oxobutanoate + L-Glutamate in the cytosol. Valine transaminase (EC 2.6.1.6), encoded by WP_022857584.1.
- 2-Oxoglutarate + L-Isoleucine ⇌ (S)-3-Methyl-2-oxopentanoate + L-Glutamate in the cytosol. Isoleucine transaminase (EC 2.6.1.42), encoded by WP_022857584.1.
- 2-Oxoglutarate + L-Leucine ⇌ 4-Methyl-2-oxopentanoate + L-Glutamate in the cytosol. Leucine transaminase (EC 2.6.1.67), encoded by WP_022857584.1.
- H2O + L-Leucine + Nicotinamide adenine dinucleotide ⇌ 4-Methyl-2-oxopentanoate + H+ + Nicotinamide adenine dinucleotide - reduced + Ammonium in the cytosol. L leucine dehydrogenase (EC 1.4.1.9), no gene assigned.
- 3-Carboxy-2-hydroxy-4-methylpentanoate + Nicotinamide adenine dinucleotide → 3-Carboxy-4-methyl-2-oxopentanoate + H+ + Nicotinamide adenine dinucleotide - reduced in the cytosol. 3-isopropylmalate dehydrogenase (EC 1.1.1.85), encoded by WP_039173422.1.
- 3-Carboxy-4-methyl-2-oxopentanoate + H+ → 4-Methyl-2-oxopentanoate + CO2 in the cytosol. 2-Oxo-4-methyl-3-carboxypentanoate decarboxylation (EC 1.1.1.85), spontaneous (no gene).
- 3-Carboxy-2-hydroxy-4-methylpentanoate ⇌ 2-Isopropylmaleate + H2O in the cytosol. 3-isopropylmalate dehydratase (EC 4.2.1.33), encoded by WP_022858836.1 and WP_026644205.1.
- L-Threonine → 2-Oxobutanoate + Ammonium in the cytosol. L-threonine deaminase (EC 4.3.1.19), encoded by WP_039172720.1.
- 2-Oxobutanoate + H+ + Pyruvate → (S)-2-Aceto-2-hydroxybutanoate + CO2 in the cytosol. 2-aceto-2-hydroxybutanoate synthase (EC 2.2.1.6), no gene assigned.
- (S)-2-Aceto-2-hydroxybutanoate + H+ + Nicotinamide adenine dinucleotide phosphate - reduced ⇌ (R)-2,3-Dihydroxy-3-methylpentanoate + Nicotinamide adenine dinucleotide phosphate in the cytosol. Ketol-acid reductoisomerase (2-Acetolactate) (EC 1.1.1.86), encoded by WP_026647937.1.
- (R)-2,3-Dihydroxy-3-methylpentanoate → (S)-3-Methyl-2-oxopentanoate + H2O in the cytosol. Dihydroxy-acid dehydratase (2,3-dihydroxy-3-methylpentanoate) (EC 4.2.1.9), encoded by WP_039171609.1.